Pathway: Biosynthesis of amino acids - Corynebacterium incognitum
KEGG pathway cik01230
Organism: Corynebacterium incognitum (Prokaryotes > Bacteria > Actinomycetota > Corynebacterium)
Genes are placed on KEGG's reference pathway by orthology. The organism may not use every step.
Only part of this genome's gene assignments is listed here.
Class: Pathway map

[Valine/isoleucine biosynthesis, pyruvate => valine / 2-oxobutanoate => isoleucine (module M00019, complete in this genome)]
1. Pyruvate => (S)-2-Acetolactate. (S)-2-Acetolactate + CO2 <=> 2 Pyruvate (R00226, EC 2.2.1.6). Catalysed by acetolactate synthase I/III small subunit: ilvN (H0194_10610).
2. (S)-2-Acetolactate <=> 3-Hydroxy-3-methyl-2-oxobutanoic acid (R05071, EC 1.1.1.86). Catalysed by ketol-acid reductoisomerase: ilvC (H0194_10615).
3. 3-Hydroxy-3-methyl-2-oxobutanoic acid => (R)-2,3-Dihydroxy-3-methylbutanoate. (R)-2,3-Dihydroxy-3-methylbutanoate + NADP+ <=> 3-Hydroxy-3-methyl-2-oxobutanoic acid + NADPH + H+ (R04440, EC 1.1.1.86). Catalysed by ketol-acid reductoisomerase: ilvC.
Alternative to steps 2-3: (S)-2-Acetolactate => (R)-2,3-Dihydroxy-3-methylbutanoate. (R)-2,3-Dihydroxy-3-methylbutanoate + NADP+ <=> (S)-2-Acetolactate + NADPH + H+ (R04439, EC 1.1.1.86). Catalysed by ketol-acid reductoisomerase: ilvC.
4. (R)-2,3-Dihydroxy-3-methylbutanoate => 3-Methyl-2-oxobutanoic acid. (R)-2,3-Dihydroxy-3-methylbutanoate <=> 3-Methyl-2-oxobutanoic acid + H2O (R04441, EC 4.2.1.9). Catalysed by dihydroxy-acid dehydratase: ilvD (H0194_10600).
5. 3-Methyl-2-oxobutanoic acid <=> L-Valine. Reaction R01214.
6. New starting compound: 2-Oxobutanoate => (S)-2-Aceto-2-hydroxybutanoate. Pyruvate + 2-Oxobutanoate <=> (S)-2-Aceto-2-hydroxybutanoate + CO2 (R08648, EC 2.2.1.6). Catalysed by acetolactate synthase I/III small subunit: ilvN.
7. (S)-2-Aceto-2-hydroxybutanoate <=> (R)-3-Hydroxy-3-methyl-2-oxopentanoate (R05069, EC 1.1.1.86). Catalysed by ketol-acid reductoisomerase: ilvC.
8. (R)-3-Hydroxy-3-methyl-2-oxopentanoate => (R)-2,3-Dihydroxy-3-methylpentanoate. (R)-2,3-Dihydroxy-3-methylpentanoate + NADP+ <=> (R)-3-Hydroxy-3-methyl-2-oxopentanoate + NADPH + H+ (R05068, EC 1.1.1.86). Catalysed by ketol-acid reductoisomerase: ilvC.
9. (R)-2,3-Dihydroxy-3-methylpentanoate => (S)-3-Methyl-2-oxopentanoic acid. (R)-2,3-Dihydroxy-3-methylpentanoate <=> (S)-3-Methyl-2-oxopentanoic acid + H2O (R05070, EC 4.2.1.9). Catalysed by dihydroxy-acid dehydratase: ilvD.
10. (S)-3-Methyl-2-oxopentanoic acid <=> L-Isoleucine. Reaction R02199.

[Lysine biosynthesis, DAP dehydrogenase pathway, aspartate => lysine (module M00526, complete in this genome)]
1. L-Aspartate => 4-Phospho-L-aspartate. ATP + L-Aspartate <=> ADP + 4-Phospho-L-aspartate (R00480, EC 2.7.2.4). Catalysed by aspartate kinase: H0194_06530.
2. 4-Phospho-L-aspartate => L-Aspartate 4-semialdehyde. Reaction R02291.
3. L-Aspartate 4-semialdehyde => (2S,4S)-4-Hydroxy-2,3,4,5-tetrahydrodipicolinate. L-Aspartate 4-semialdehyde + Pyruvate <=> (2S,4S)-4-Hydroxy-2,3,4,5-tetrahydrodipicolinate + H2O (R10147, EC 4.3.3.7). Catalysed by 4-hydroxy-tetrahydrodipicolinate synthase: dapA (H0194_01375).
4. (2S,4S)-4-Hydroxy-2,3,4,5-tetrahydrodipicolinate => 2,3,4,5-Tetrahydrodipicolinate. Reaction R04198 or R04199.
5. 2,3,4,5-Tetrahydrodipicolinate => L-2-Amino-6-oxoheptanedioate. L-2-Amino-6-oxoheptanedioate <=> 2,3,4,5-Tetrahydrodipicolinate + H2O (R04336). Non-enzymatic.
6. L-2-Amino-6-oxoheptanedioate => meso-2,6-Diaminoheptanedioate. meso-2,6-Diaminoheptanedioate + NADP+ + H2O <=> L-2-Amino-6-oxoheptanedioate + Ammonia + NADPH + H+ (R02755, EC 1.4.1.16). Catalysed by diaminopimelate dehydrogenase: H0194_07935.
7. meso-2,6-Diaminoheptanedioate => L-Lysine. meso-2,6-Diaminoheptanedioate <=> L-Lysine + CO2 (R00451, EC 4.1.1.20). Catalysed by diaminopimelate decarboxylase: lysA (H0194_10095).

[Ornithine biosynthesis, glutamate => ornithine (module M00028, complete in this genome)]
1. L-Glutamate => N-Acetyl-L-glutamate. Acetyl-CoA + L-Glutamate <=> CoA + N-Acetyl-L-glutamate (R00259, EC 2.3.1.1). Catalysed by glutamate N-acetyltransferase / amino-acid N-acetyltransferase: argJ (H0194_10850).
2. N-Acetyl-L-glutamate => N-Acetyl-L-glutamate 5-phosphate. ATP + N-Acetyl-L-glutamate <=> ADP + N-Acetyl-L-glutamate 5-phosphate (R02649, EC 2.7.2.8). Catalysed by acetylglutamate kinase: argB (H0194_10855).
3. N-Acetyl-L-glutamate 5-phosphate => N-Acetyl-L-glutamate 5-semialdehyde. Reaction R03443.
4. N-Acetyl-L-glutamate 5-semialdehyde => N-Acetylornithine. Reaction R02283.
5. N-Acetylornithine => L-Ornithine. N-Acetylornithine + L-Glutamate <=> L-Ornithine + N-Acetyl-L-glutamate (R02282, EC 2.3.1.35). Catalysed by glutamate N-acetyltransferase / amino-acid N-acetyltransferase: argJ.

[Cysteine biosynthesis, serine => cysteine (module M00021, complete in this genome)]
1. L-Serine => O-Acetyl-L-serine. L-Serine + Acetyl-CoA <=> O-Acetyl-L-serine + CoA (R00586, EC 2.3.1.30). Catalysed by serine O-acetyltransferase: cysE (H0194_03670).
2. O-Acetyl-L-serine + Hydrogen sulfide => L-Cysteine. O-Acetyl-L-serine + Hydrogen sulfide <=> L-Cysteine + Acetate (R00897, EC 2.5.1.47). Catalysed by cysteine synthase: cysK (H0194_03665).

[Arginine biosynthesis, ornithine => arginine (module M00844, partly present)]
1. Carbamoyl phosphate + L-Ornithine => L-Citrulline. Carbamoyl phosphate + L-Ornithine <=> Orthophosphate + L-Citrulline (R01398, EC 2.1.3.3). Catalysed by ornithine carbamoyltransferase: argF (H0194_10865).
2. L-Citrulline + L-Aspartate => N-(L-Arginino)succinate. Reaction R01954.
3. N-(L-Arginino)succinate => L-Arginine + Fumarate. N-(L-Arginino)succinate <=> Fumarate + L-Arginine (R01086, EC 4.3.2.1). Catalysed by argininosuccinate lyase: argH (H0194_10880).

[Further reactions]
2,3,4,5-Tetrahydrodipicolinate => N-Succinyl-2-L-amino-6-oxoheptanedioate. Succinyl-CoA + 2,3,4,5-Tetrahydrodipicolinate + H2O <=> CoA + N-Succinyl-2-L-amino-6-oxoheptanedioate (R04365, EC 2.3.1.117). Catalysed by 2,3,4,5-tetrahydropyridine-2,6-dicarboxylate N-succinyltransferase: dapD (H0194_09755).
L-Homoserine => O-Succinyl-L-homoserine. Succinyl-CoA + L-Homoserine <=> CoA + O-Succinyl-L-homoserine (R01777, EC 2.3.1.46). Catalysed by homoserine O-acetyltransferase/O-succinyltransferase: H0194_07900.
L-Homoserine => O-Phospho-L-homoserine. ATP + L-Homoserine <=> ADP + O-Phospho-L-homoserine (R01771, EC 2.7.1.39). Catalysed by homoserine kinase: H0194_10110.
L-Homocysteine => L-Methionine. 5-Methyltetrahydropteroyltri-L-glutamate + L-Homocysteine <=> Tetrahydropteroyltri-L-glutamate + L-Methionine (R04405, EC 2.1.1.14). Catalysed by 5-methyltetrahydropteroyltriglutamate--homocysteine methyltransferase: metE (H0194_05840).
3-Dehydroquinate => 3-Dehydroshikimate. 3-Dehydroquinate <=> 3-Dehydroshikimate + H2O (R03084, EC 4.2.1.10). Catalysed by 3-dehydroquinate dehydratase II: aroQ (H0194_00750).
Shikimate 3-phosphate => 5-O-(1-Carboxyvinyl)-3-phosphoshikimate. Phosphoenolpyruvate + Shikimate 3-phosphate <=> Orthophosphate + 5-O-(1-Carboxyvinyl)-3-phosphoshikimate (R03460, EC 2.5.1.19). Catalysed by 3-phosphoshikimate 1-carboxyvinyltransferase: aroA (H0194_08355).
5-O-(1-Carboxyvinyl)-3-phosphoshikimate => Chorismate. 5-O-(1-Carboxyvinyl)-3-phosphoshikimate <=> Chorismate + Orthophosphate (R01714, EC 4.2.3.5). Catalysed by chorismate synthase: aroC (H0194_00765).
Glycerone phosphate <=> D-Glyceraldehyde 3-phosphate. D-Glyceraldehyde 3-phosphate <=> Glycerone phosphate (R01015, EC 5.3.1.1). Catalysed by triosephosphate isomerase (TIM): H0194_00580.
2-Phospho-D-glycerate <=> Phosphoenolpyruvate. 2-Phospho-D-glycerate <=> Phosphoenolpyruvate + H2O (R00658, EC 4.2.1.11). Catalysed by enolase 1/2/3: eno (H0194_09415).
L-Threonine => 2-Oxobutanoate. L-Threonine <=> 2-Oxobutanoate + Ammonia (R00996, EC 4.3.1.19). Catalysed by threonine dehydratase: ilvA (H0194_01925).
S-Adenosyl-L-homocysteine => S-Ribosyl-L-homocysteine. S-Adenosyl-L-homocysteine + H2O <=> S-Ribosyl-L-homocysteine + Adenine (R00194, EC 3.2.2.9). Catalysed by adenosylhomocysteine nucleosidase: H0194_04435.
Chorismate => Anthranilate. Chorismate + Ammonia <=> Anthranilate + Pyruvate + H2O (R00985, EC 4.1.3.27). Catalysed by anthranilate synthase component I: H0194_05580.
Chorismate => Anthranilate. Chorismate + L-Glutamine <=> Anthranilate + Pyruvate + L-Glutamate (R00986, EC 4.1.3.27). Catalysed by anthranilate synthase component I: H0194_05580.
Indoleglycerol phosphate => L-Tryptophan. L-Serine + Indoleglycerol phosphate <=> L-Tryptophan + D-Glyceraldehyde 3-phosphate + H2O (R02722, EC 4.2.1.20). Catalysed by tryptophan synthase alpha chain: trpA (H0194_05600).
D-Erythrose 4-phosphate + D-Fructose 6-phosphate <=> Sedoheptulose 7-phosphate + D-Glyceraldehyde 3-phosphate. Sedoheptulose 7-phosphate + D-Glyceraldehyde 3-phosphate <=> D-Erythrose 4-phosphate + D-Fructose 6-phosphate (R08575, EC 2.2.1.2). Catalysed by transaldolase: tal (H0194_00555).
D-Xylulose 5-phosphate <=> D-Ribulose 5-phosphate. D-Ribulose 5-phosphate <=> D-Xylulose 5-phosphate (R01529, EC 5.1.3.1). Catalysed by ribulose-phosphate 3-epimerase: rpe (H0194_00640).
D-Fructose 1,6-bisphosphate <=> D-Glyceraldehyde 3-phosphate. D-Fructose 1,6-bisphosphate <=> Glycerone phosphate + D-Glyceraldehyde 3-phosphate (R01068, EC 4.1.2.13). Catalysed by fructose-bisphosphate aldolase, class II: fbaA (H0194_04320).
(S)-1-Pyrroline-5-carboxylate => L-Proline. L-Proline + NADP+ <=> (S)-1-Pyrroline-5-carboxylate + NADPH + H+ (R01251, EC 1.5.1.2). Catalysed by pyrroline-5-carboxylate reductase: proC (H0194_06960).
(R)-2-Methylmalate => 2-Methylmaleate. (R)-2-Methylmalate <=> 2-Methylmaleate + H2O (R03896, EC 4.2.1.35). Catalysed by 3-isopropylmalate/(R)-2-methylmalate dehydratase large subunit: leuC (H0194_10625); 3-isopropylmalate/(R)-2-methylmalate dehydratase small subunit: leuD (H0194_10630).
2-Methylmaleate => D-erythro-3-Methylmalate. 2-Methylmaleate + H2O <=> D-erythro-3-Methylmalate (R03898, EC 4.2.1.35). Catalysed by 3-isopropylmalate/(R)-2-methylmalate dehydratase large subunit: leuC; 3-isopropylmalate/(R)-2-methylmalate dehydratase small subunit: leuD.
Prephenate => Phenylpyruvate. Prephenate <=> Phenylpyruvate + H2O + CO2 (R01373, EC 4.2.1.51). Catalysed by prephenate dehydratase: pheA (H0194_05020).
Phenylpyruvate => L-Phenylalanine. L-Phenylalanine + 2-Oxoglutarate <=> Phenylpyruvate + L-Glutamate (R00694, EC 2.6.1.9). Catalysed by histidinol-phosphate aminotransferase: hisC (H0194_06335).
3-(4-Hydroxyphenyl)pyruvate => L-Tyrosine. L-Tyrosine + 2-Oxoglutarate <=> 3-(4-Hydroxyphenyl)pyruvate + L-Glutamate (R00734, EC 2.6.1.9). Catalysed by histidinol-phosphate aminotransferase: hisC.
L-Arogenate => L-Phenylalanine. L-Arogenate <=> L-Phenylalanine + H2O + CO2 (R00691, EC 4.2.1.51). Catalysed by prephenate dehydratase: pheA.
D-Ribose 5-phosphate => 5-Phospho-alpha-D-ribose 1-diphosphate. ATP + D-Ribose 5-phosphate <=> AMP + 5-Phospho-alpha-D-ribose 1-diphosphate (R01049, EC 2.7.6.1). Catalysed by ribose-phosphate pyrophosphokinase: H0194_09360.
3-(Imidazol-4-yl)-2-oxopropyl phosphate => L-Histidinol phosphate. L-Histidinol phosphate + 2-Oxoglutarate <=> 3-(Imidazol-4-yl)-2-oxopropyl phosphate + L-Glutamate (R03243, EC 2.6.1.9). Catalysed by histidinol-phosphate aminotransferase: hisC.
3-Methyl-2-oxobutanoic acid => alpha-Isopropylmalate. alpha-Isopropylmalate + CoA <=> Acetyl-CoA + 3-Methyl-2-oxobutanoic acid + H2O (R01213, EC 2.3.3.13). Catalysed by 2-isopropylmalate synthase: leuA (H0194_06515).
alpha-Isopropylmalate => (2R,3S)-3-Isopropylmalate. (2R,3S)-3-Isopropylmalate <=> alpha-Isopropylmalate (R10170, EC 4.2.1.33). Catalysed by 3-isopropylmalate/(R)-2-methylmalate dehydratase large subunit: leuC; 3-isopropylmalate/(R)-2-methylmalate dehydratase small subunit: leuD.
L-Aspartate => L-Asparagine. ATP + L-Aspartate + L-Glutamine + H2O <=> AMP + Diphosphate + L-Asparagine + L-Glutamate (R00578, EC 6.3.5.4). Catalysed by asparagine synthase (glutamine-hydrolysing): asnB (H0194_02250).
L-Serine => Pyruvate. L-Serine <=> Pyruvate + Ammonia (R00220, EC 4.3.1.19). Catalysed by threonine dehydratase: ilvA.
(S)-1-Pyrroline-5-carboxylate => L-Proline. L-Proline + NAD+ <=> (S)-1-Pyrroline-5-carboxylate + NADH + H+ (R01248, EC 1.5.1.2). Catalysed by pyrroline-5-carboxylate reductase: proC.
O-Phospho-L-serine => L-Cysteine. O-Phospho-L-serine + Hydrogen sulfide <=> L-Cysteine + Orthophosphate (R07274, EC 2.5.1.47). Catalysed by cysteine synthase: cysK.

[Modules complete in this genome]
Lysine biosynthesis, DAP dehydrogenase pathway, aspartate => lysine (M00526)
Valine/isoleucine biosynthesis, pyruvate => valine / 2-oxobutanoate => isoleucine (M00019)
Cysteine biosynthesis, serine => cysteine (M00021)
Ornithine biosynthesis, glutamate => ornithine (M00028)
Glycolysis, core module involving three-carbon compounds (M00002)
PRPP biosynthesis, ribose-5P => PRPP (M00005)
Pentose phosphate pathway, non-oxidative phase, fructose-6P => ribose-5P (M00007)
Proline biosynthesis, glutamate => proline (M00015)
Lysine biosynthesis, succinyl-DAP pathway, aspartate => lysine (M00016)
Isoleucine biosynthesis, threonine => 2-oxobutanoate => isoleucine (M00570)
Leucine biosynthesis, 2-oxoisovalerate => 2-oxoisocaproate (M00432)
